One subsystem of Path2Models BMID000000142334, a genome-scale metabolic model of Shigella flexneri serotype X (strain 2002017): 2 reactions and 2 genes.
The model assigns no subsystems; reactions are grouped by the KEGG pathway of their KEGG reaction, so a group may be only a fragment of its pathway. Arrows are two-way because the pipeline did not curate directions.

- 3-Hydroxy-2,6-dimethyl-5-methylene-heptanoyl-CoA <-> trans-2-Methyl-5-isopropylhexa-2,5-dienoyl-CoA + H2O in the intracellular. trans-2-Methyl-5-isopropylhexa-2,5-dienoyl-CoA hydro-lyase (EC 4.2.1.17), encoded by SFxv_2664 or SFxv_4275.
- 3-Hydroxy-2,6-dimethyl-5-methylene-heptanoyl-CoA <-> cis-2-Methyl-5-isopropylhexa-2,5-dienoyl-CoA + H2O in the intracellular. cis-2-Methyl-5-isopropylhexa-2,5-dienoyl-CoA hydro-lyase (EC 4.2.1.17), encoded by SFxv_2664 or SFxv_4275.

Subsystem: Limonene and pinene degradation